One subsystem of blankName (saezlab/metabo-usecases), a genome-scale metabolic model of an organism or community that the file does not name: 4154 reactions and 556 genes (part 10 of 19).

1635. Transport of Hexanoate (N-C6:0), Mitochondrial
   hexanoic acid [mitochondria] ⇌ hexanoic acid [cytosol]

1636. Transport of Hexanoate (N-C6:0), Peroxisome
   hexanoic acid [peroxisome] ⇌ hexanoic acid [cytosol]

1637. MAR00176
   nonanoic acid [extracellular] ⇌ nonanoic acid [cytosol]
   Genes: Cd36 or Fabp1 or Fabp12 or Fabp2 or Fabp3 or Fabp4 or Fabp5 or Fabp6 or Fabp7 or Fabp9 or Slc27a1 or Slc27a3 or Slc27a4 or Slc27a6

1638. MAR00173
   octanoic acid [extracellular] ⇌ octanoic acid [cytosol]
   Genes: Cd36 or Fabp1 or Fabp12 or Fabp2 or Fabp3 or Fabp4 or Fabp5 or Fabp6 or Fabp7 or Fabp9 or Slc27a1 or Slc27a3 or Slc27a4 or Slc27a6

1639. MAR00183
   undecylic acid [extracellular] ⇌ undecylic acid [cytosol]
   Genes: Cd36 or Fabp1 or Fabp12 or Fabp2 or Fabp3 or Fabp4 or Fabp5 or Fabp6 or Fabp7 or Fabp9 or Slc27a1 or Slc27a3 or Slc27a4 or Slc27a6

1640. MAR00164
   valeric acid [extracellular] ⇌ valeric acid [cytosol]
   Genes: Cd36 or Fabp1 or Fabp12 or Fabp2 or Fabp3 or Fabp4 or Fabp5 or Fabp6 or Fabp7 or Fabp9 or Slc27a1 or Slc27a3 or Slc27a4 or Slc27a6

1641. MAR00019
   cholesterol-ester pool [extracellular] → cholesterol-ester pool [lysosome]
   Genes: Scarb1

1642. MAR03597
   cholesterol-ester pool [lysosome] → cholesterol-ester pool [endoplasmic reticulum]

1643. MAR00020
   cholesterol-ester pool [cytosol] ⇌ cholesterol-ester pool [endoplasmic reticulum]

1644. MAR00440, EC 1.14.99.1
   phytanic acid [extracellular] ⇌ phytanic acid [cytosol]

1645. MAR03478
   phytanic acid [cytosol] → phytanic acid [peroxisome]

1646. MAR00470
   ATP [cytosol] + bile-PC pool [cytosol] + H2O [cytosol] → ADP [cytosol] + bile-PC pool [extracellular] + H+ [cytosol] + Pi [cytosol]
   Genes: Abcb4
   Evidence: PMID 12663868, 16622704, 17404808

1647. MAR00770
   glucosylceramide pool [cytosol] ⇌ glucosylceramide pool [extracellular]
   Genes: Gltp

1648. Endocytosis of Glucosylceramide
   ATP [Golgi apparatus] + glucosylceramide pool [extracellular] + H2O [Golgi apparatus] → ADP [Golgi apparatus] + glucosylceramide pool [Golgi apparatus] + H+ [Golgi apparatus] + Pi [Golgi apparatus]

1649. MAR08146
   glucosylceramide pool [cytosol] ⇌ glucosylceramide pool [Golgi apparatus]
   Genes: Cert1

1650. Vesicle Transport of Glucosylceramide from Golgi to Extracellular
   glucosylceramide pool [Golgi apparatus] → glucosylceramide pool [extracellular]

1651. Endocytosis of Glucosylceramide
   ATP [lysosome] + glucosylceramide pool [extracellular] + H2O [lysosome] → ADP [lysosome] + glucosylceramide pool [lysosome] + H+ [lysosome] + Pi [lysosome]

1652. MAR00769
   glucosylceramide pool [cytosol] ⇌ glucosylceramide pool [lysosome]

1653. MAR00782
   sphingosine-1-phosphate [cytosol] ⇌ sphingosine-1-phosphate [extracellular]

1654. MAR03858
   D-lactate [extracellular] + H+ [extracellular] → D-lactate [cytosol] + H+ [cytosol]
   Genes: Slc16a1 or Slc16a3 or Slc16a4 or Slc16a5 or Slc16a6 or Slc16a7 or Slc16a8

1655. MAR08513
   D-lactate [cytosol] + H+ [cytosol] ⇌ D-lactate [mitochondria] + H+ [mitochondria]
   Genes: Slc16a1

1656. MAR03959
   O2- [cytosol] ⇌ O2- [extracellular]

1657. ATP phosphohydrolase
   ATP + H2O → ADP + H+ + Pi  (cytosol)

1658. MAR04062
   pyridoxal [cytosol] ⇌ pyridoxal [extracellular]
   Evidence: PMID 14977409, 4469603

1659. MAR04063
   pyridoxal-phosphate [cytosol] ⇌ pyridoxal-phosphate [extracellular]
   Evidence: PMID 14977409

1660. MAR04249
   xanthurenate [cytosol] ⇌ xanthurenate [extracellular]
   Evidence: PMID 18124509, 6027578

1661. MAR04432
   methylimidazoleacetic acid [cytosol] ⇌ methylimidazoleacetic acid [extracellular]

1662. MAR04847
   adenine [cytosol] ⇌ adenine [extracellular]
   Genes: Slc29a2
   Evidence: PMID 12838422, 168203, 3728675, 8438778, 12006583, 14747464, 16595656, 17187757, 17279066, 6778226, 7479738, 7419607, 1260500

1663. MAR04873
   NH3 [cytosol] ⇌ NH3 [extracellular]
   Genes: Rhag
   Evidence: PMID 3888072

1664. MAR04882
   uracil [cytosol] ⇌ uracil [extracellular]
   Genes: Slc29a2
   Evidence: PMID 12838422, 168203, 3728675, 8438778, 12006583, 14747464, 16595656, 17187757, 17279066, 6778226, 7479738, 7419607, 1260500

1665. MAR04885
   H2O [cytosol] ⇌ H2O [extracellular]
   Genes: Aqp1 or Aqp2 or Aqp3 or Aqp4 or Aqp5 or Aqp6 or Aqp7 or Aqp8 or Slc5a1
   Evidence: PMID 3888072, 4684694

1666. MAR04896
   O2 [cytosol] ⇌ O2 [extracellular]

1667. MAR04910
   3 Na+ [extracellular] + Pi [extracellular] → 3 Na+ [cytosol] + Pi [cytosol]
   Genes: Slc17a1 or Slc17a2 or Slc17a3 or Slc17a4 or Slc20a1 or Slc20a2 or Slc34a1 or Slc34a2
   Evidence: PMID 12750889, 12759754, 12806205, 12811560

1668. MAR04912
   2 Na+ [extracellular] + Pi [extracellular] → 2 Na+ [cytosol] + Pi [cytosol]
   Genes: Slc20a1 or Slc20a2 or Slc34a3

1669. MAR04919
   CO2 [cytosol] ⇌ CO2 [extracellular]
   Evidence: PMID 3888072, 911815

1670. MAR04938
   3 Na+ [extracellular] + succinate [extracellular] → 3 Na+ [cytosol] + succinate [cytosol]
   Genes: Slc13a3
   Evidence: PMID 12739168, 12915942

1671. MAR04939
   2 Na+ [extracellular] + succinate [extracellular] → 2 Na+ [cytosol] + succinate [cytosol]
   Genes: Slc13a2

1672. MAR04948
   acetaldehyde [cytosol] ⇌ acetaldehyde [extracellular]

1673. MAR04949
   urea [cytosol] ⇌ urea [extracellular]
   Genes: Aqp9 or Slc14a1 or Slc14a2
   Evidence: PMID 10505683, 10747366, 11546670, 12571750, 12856182, 8514890, 9124577

1674. MAR08861
   H2O [cytosol] + urea [cytosol] ⇌ H2O [extracellular] + urea [extracellular]
   Genes: Slc14a1 or Slc14a2

1675. MAR04969
   nicotinamide [cytosol] ⇌ nicotinamide [extracellular]
   Evidence: PMID 17928533

1676. MAR04980
   thymine [cytosol] ⇌ thymine [extracellular]
   Genes: Slc29a2
   Evidence: PMID 12838422, 168203, 3728675, 8438778, 12006583, 14747464, 16595656, 17187757, 17279066, 6778226, 7479738, 7419607, 1260500

1677. MAR04985
   guanine [cytosol] ⇌ guanine [extracellular]
   Genes: Slc29a2
   Evidence: PMID 12838422, 168203, 3728675, 8438778, 12006583, 14747464, 16595656, 17187757, 17279066, 6778226, 7479738, 7419607, 1260500

1678. MAR04990
   H2S [cytosol] ⇌ H2S [extracellular]

1679. MAR04993
   pyridoxine [cytosol] ⇌ pyridoxine [extracellular]
   Evidence: PMID 14977409

1680. MAR04994
   spermidine [cytosol] ⇌ spermidine [extracellular]
   Genes: Slc22a1
   Evidence: PMID 1526979

1681. MAR04996
   glucosamine [extracellular] → glucosamine [cytosol]
   Genes: Slc2a1 or Slc2a2 or Slc2a4
   Evidence: PMID 12750891

1682. MAR05000
   ethanol [cytosol] ⇌ ethanol [extracellular]

1683. MAR05002
   ribitol [cytosol] ⇌ ribitol [extracellular]
   Evidence: PMID 15234337

1684. MAR05005
   bilirubin [extracellular] + Na+ [extracellular] → bilirubin [cytosol] + Na+ [cytosol]
   Genes: Cp
   Evidence: PMID 11023036, 1554704, 18021224, 4553030, 8725559

1685. MAR05009
   NO [cytosol] ⇌ NO [extracellular]

1686. MAR05010
   pyridoxamine [cytosol] ⇌ pyridoxamine [extracellular]
   Evidence: PMID 14977409

1687. MAR05011
   methylglyoxal [cytosol] ⇌ methylglyoxal [extracellular]

1688. MAR05020
   D-3-amino-isobutanoate [cytosol] → D-3-amino-isobutanoate [extracellular]

1689. MAR05023
   NH4+ [cytosol] ⇌ NH4+ [extracellular]
   Genes: Rhag

1690. MAR05198
   albumin [cytosol] ⇌ albumin [extracellular]
   Evidence: PMID 15843442, 2396980, 3578517, 9160046

1691. MAR05197
   albumin [extracellular] → albumin [lysosome]
   Evidence: PMID 15843442, 2396980, 3578517, 9160046

1692. MAR05200
   antichymotrypsin [cytosol] ⇌ antichymotrypsin [extracellular]

1693. MAR05199
   antichymotrypsin [extracellular] → antichymotrypsin [lysosome]

1694. MAR05202
   antitrypsin [cytosol] ⇌ antitrypsin [extracellular]
   Evidence: PMID 12023832, 15843442, 2396980, 3578517, 7544533, 9160046

1695. MAR05201
   antitrypsin [extracellular] → antitrypsin [lysosome]
   Evidence: PMID 12023832, 15843442, 2396980, 3578517, 7544533, 9160046

1696. MAR05206
   apoA1 [cytosol] ⇌ apoA1 [extracellular]
   Evidence: PMID 15976321, 16680030

1697. MAR05204
   apoA1 [extracellular] → apoA1 [lysosome]
   Evidence: PMID 12006608

1698. MAR05213
   fibrinogen [cytosol] ⇌ fibrinogen [extracellular]
   Evidence: PMID 10766195, 11460506, 18676163, 2695254

1699. MAR05212
   fibrinogen [extracellular] → fibrinogen [lysosome]
   Evidence: PMID 10766195, 11460506, 18676163, 2695254

1700. MAR05215
   haptoglobin [cytosol] ⇌ haptoglobin [extracellular]

1701. MAR05214
   haptoglobin [extracellular] → haptoglobin [lysosome]

1702. MAR05216
   plasminogen [cytosol] ⇌ plasminogen [extracellular]

1703. MAR05217
   plasminogen [extracellular] → plasminogen [lysosome]

1704. MAR05219
   prothrombin [cytosol] ⇌ prothrombin [extracellular]

1705. MAR05218
   prothrombin [extracellular] → prothrombin [lysosome]

1706. MAR05221
   MAM00186c [cytosol] ⇌ MAM00186e [extracellular]

1707. MAR05220
   MAM00186e [extracellular] → MAM00186l [lysosome]

1708. MAR05231
   LPL [cytosol] ⇌ LPL [extracellular]

1709. MAR05232
   HDL remnant [extracellular] → HDL remnant [lysosome]

1710. MAR05236
   HDL [endoplasmic reticulum] → HDL [extracellular]

1711. MAR05237
   LDL remnant [extracellular] → LDL remnant [lysosome]

1712. MAR05240
   LDL [endoplasmic reticulum] → LDL [extracellular]

1713. MAR05246
   chylomicron remnant [extracellular] → chylomicron remnant [lysosome]
   Genes: Ldlr

1714. MAR05296
   methanol [cytosol] ⇌ methanol [extracellular]

1715. MAR05303
   ATP [cytosol] ⇌ ATP [extracellular]
   Evidence: PMID 10913128, 11147574, 11557556, 12269403, 14613890, 15210701, 15958381, 17124168, 179827, 18697206, 3031070, 3244197, 9305892

1716. MAR05429
   ATP [cytosol] + H2O [cytosol] + 2 K+ [extracellular] + 3 Na+ [cytosol] → ADP [cytosol] + H+ [cytosol] + 2 K+ [cytosol] + 3 Na+ [extracellular] + Pi [cytosol]
   Genes: (Atp1a1 and Atp1b4 and Fxyd2) or (Atp1a1 and Atp1b2 and Fxyd2) or (Atp1a1 and Atp1b3 and Fxyd2) or (Atp1a2 and Atp1b4 and Fxyd2) or (Atp1a2 and Atp1b1 and Fxyd2) or (Atp1a2 and Atp1b2 and Fxyd2) or (Atp1a2 and Atp1b3 and Fxyd2) or (Atp1a3 and Atp1b4 and Fxyd2) or (Atp1a3 and Atp1b1 and Fxyd2) or (Atp1a3 and Atp1b2 and Fxyd2) or (Atp1a3 and Atp1b3 and Fxyd2) or (Atp1a4 and Atp1b4 and Fxyd2) or (Atp1a4 and Atp1b1 and Fxyd2) or (Atp1a4 and Atp1b2 and Fxyd2) or (Atp1a4 and Atp1b3 and Fxyd2) or (Atp1a1 and Atp1b1 and Fxyd2)
   Evidence: PMID 2835623, 6258180

1717. MAR05430
   H+ [cytosol] + Na+ [extracellular] → H+ [extracellular] + Na+ [cytosol]
   Genes: Slc9a1 or Slc9a2 or Slc9a3 or Slc9a4 or Slc9a5 or Slc9a9

1718. MAR05433
   K+ [cytosol] → K+ [extracellular]
   Genes: (Abcc8 and Kcnj8) or (Abcc9 and Kcnj8) or (Abcc8 and Kcnj11) or (Abcc9 and Kcnj11)

1719. MAR05435
   2 Na+ [extracellular] + taurolithocholate [extracellular] → 2 Na+ [cytosol] + taurolithocholate [cytosol]
   Genes: Slc10a1 or Slc10a2
   Evidence: PMID 11076396, 11819755, 17404808, 6384004

1720. Transprot of Taurolithocholate, Peroxisomal
   taurolithocholate [cytosol] ⇌ taurolithocholate [peroxisome]

1721. MAR05436
   glycolithocholate [extracellular] + 2 Na+ [extracellular] → glycolithocholate [cytosol] + 2 Na+ [cytosol]
   Genes: Slc10a1 or Slc10a2
   Evidence: PMID 11076396, 11819755, 17404808, 6384004

1722. MAR05437
   2 Na+ [extracellular] + tauroursodeoxycholate [extracellular] → 2 Na+ [cytosol] + tauroursodeoxycholate [cytosol]
   Genes: Slc10a1 or Slc10a2
   Evidence: PMID 11076396, 11819755, 17404808, 6384004

1723. MAR05438
   glycoursodeoxycholate [extracellular] + 2 Na+ [extracellular] → glycoursodeoxycholate [cytosol] + 2 Na+ [cytosol]
   Genes: Slc10a1 or Slc10a2
   Evidence: PMID 11076396, 11819755, 17404808, 6384004

1724. MAR05440
   bilirubin [extracellular] → bilirubin [cytosol]
   Evidence: PMID 12883891, 12856180, 11023036, 1554704, 18021224, 4553030, 793184, 8725559, 8781017, 12739169

1725. MAR05442
   ATP [cytosol] + GSH [cytosol] + H2O [cytosol] → ADP [cytosol] + GSH [extracellular] + H+ [cytosol] + Pi [cytosol]
   Genes: Abcc5

1726. MAR05443
   ATP [cytosol] + glutathionyl-leukotriene C4 [cytosol] + H2O [cytosol] → ADP [cytosol] + glutathionyl-leukotriene C4 [extracellular] + H+ [cytosol] + Pi [cytosol]
   Genes: Abcc5

1727. MAR05444
   ATP [cytosol] + H2O [cytosol] + S-glutathionyl-2-4-dinitrobenzene [cytosol] → ADP [cytosol] + H+ [cytosol] + Pi [cytosol] + S-glutathionyl-2-4-dinitrobenzene [extracellular]
   Genes: Abcc5

1728. MAR05445
   ATP [cytosol] + H2O [cytosol] + S-glutathionyl-ethacrynic acid [cytosol] → ADP [cytosol] + H+ [cytosol] + Pi [cytosol] + S-glutathionyl-ethacrynic acid [extracellular]
   Genes: Abcc5

1729. MAR05993
   citrate [extracellular] + H+ [extracellular] → citrate [cytosol] + H+ [cytosol]

1730. MAR05994
   citrate [extracellular] + Na+ [extracellular] → citrate [cytosol] + Na+ [cytosol]
   Genes: Slc13a2 or Slc13a5

1731. MAR05995
   citrate [extracellular] + 2 Na+ [extracellular] → citrate [cytosol] + 2 Na+ [cytosol]
   Genes: Slc13a2

1732. MAR05996
   citrate [extracellular] + 3 Na+ [extracellular] → citrate [cytosol] + 3 Na+ [cytosol]
   Genes: Slc13a3 or Slc7a6
   Evidence: PMID 12739168, 12915942

1733. MAR05997
   citrate [extracellular] + 4 Na+ [extracellular] → citrate [cytosol] + 4 Na+ [cytosol]
   Genes: Slc13a5
   Evidence: PMID 12915942

1734. MAR06057
   Na+ [extracellular] + Pi [extracellular] → Na+ [cytosol] + Pi [cytosol]
   Genes: Slc17a1
   Evidence: PMID 12811560

1735. MAR06247
   prostaglandin F2alpha [extracellular] → prostaglandin F2alpha [cytosol]
   Genes: Slc22a1 or Slc22a2 or Slc22a3 or Slco2a1
   Evidence: PMID 12883891, 12856180, 11023036, 1554704, 18021224, 4553030, 793184, 8725559, 8781017, 12739169

1736. MAR06248
   estrone 3-sulfate [extracellular] → estrone 3-sulfate [cytosol]
   Genes: Slco2b1
   Evidence: PMID 12883891, 12856180, 11023036, 1554704, 18021224, 4553030, 793184, 8725559, 8781017, 12739169

1737. MAR06249
   dehydroepiandrosterone sulfate [extracellular] → dehydroepiandrosterone sulfate [cytosol]
   Genes: Slco2b1
   Evidence: PMID 12883891, 12856180, 11023036, 1554704, 18021224, 4553030, 793184, 8725559, 8781017, 12739169

1738. MAR06266
   prostaglandin D2 [extracellular] → prostaglandin D2 [cytosol]
   Genes: Slco2a1
   Evidence: PMID 12883891, 12856180, 11023036, 1554704, 18021224, 4553030, 793184, 8725559, 8781017, 12739169

1739. MAR06424
   alpha-tocotrienol [cytosol] ⇌ alpha-tocotrienol [extracellular]

1740. MAR06439
   gamma-tocotrienol [extracellular] → gamma-tocotrienol [cytosol]

1741. MAR06440
   gamma-tocotrienol [cytosol] ⇌ gamma-tocotrienol [endoplasmic reticulum]

1742. MAR06462
   gamma-tocopherol [cytosol] ⇌ gamma-tocopherol [extracellular]

1743. MAR06474
   alpha-tocopherol [cytosol] ⇌ alpha-tocopherol [extracellular]
   Genes: Npc1l1 and Scarb1

1744. MAR06512
   FAD [cytosol] ⇌ FAD [extracellular]
   Genes: Mtmr1 or Mtmr2 or Mtmr6 or Mtrex or Phpt1 or Plpp1 or Plpp2 or Plpp3 or Sgpp1 or Sgpp2 or Trnt1
   Evidence: PMID 14977409, 17466261

1745. MAR06516
   hydrogen-cyanide [cytosol] ⇌ hydrogen-cyanide [extracellular]

1746. MAR06628
   retinol [extracellular] → retinol [cytosol]
   Genes: (Rbp1 and Rbp4 and Stra6) or (Rbp2 and Rbp4 and Stra6)

1747. MAR06629
   retinol [cytosol] ⇌ retinol [endoplasmic reticulum]

1748. MAR07109
   benzo[a]pyrene [extracellular] → benzo[a]pyrene [cytosol]

1749. MAR07111
   naphthalene [extracellular] → naphthalene [cytosol]

1750. MAR07113
   aflatoxin B1 [extracellular] → aflatoxin B1 [cytosol]

1751. MAR07115
   trichloroethene [extracellular] → trichloroethene [cytosol]

1752. MAR07117
   bromobenzene [extracellular] → bromobenzene [cytosol]

1753. MAR07119
   7,12-dimethylbenz[a]anthracene [extracellular] → 7,12-dimethylbenz[a]anthracene [cytosol]

1754. MAR07121
   4-(n-nitrosomethylamino)-1-(3-pyridyl)-1-butanone [extracellular] → 4-(n-nitrosomethylamino)-1-(3-pyridyl)-1-butanone [cytosol]

1755. MAR07123
   1-nitronaphthalene [extracellular] → 1-nitronaphthalene [cytosol]

1756. MAR07125
   1,1-dichloroethylene [extracellular] → 1,1-dichloroethylene [cytosol]

1757. MAR07127
   1,2-dibromoethane [extracellular] → 1,2-dibromoethane [cytosol]

1758. MAR07223
   heparan sulfate proteoglycan [Golgi apparatus] → heparan sulfate proteoglycan [extracellular]

1759. MAR07224
   heparan sulfate proteoglycan [extracellular] → heparan sulfate proteoglycan [lysosome]

1760. MAR07253
   xylitol [cytosol] ⇌ xylitol [extracellular]

1761. MAR07372
   keratan sulfate I [Golgi apparatus] → keratan sulfate I [extracellular]

1762. MAR07374
   keratan sulfate I [extracellular] → keratan sulfate I [lysosome]

1763. MAR07453
   keratan sulfate II (core 2-linked) [Golgi apparatus] → keratan sulfate II (core 2-linked) [extracellular]

1764. MAR07454
   keratan sulfate II (core 2-linked) [extracellular] → keratan sulfate II (core 2-linked) [lysosome]

1765. MAR07482
   keratan sulfate II (core 4-linked) [Golgi apparatus] → keratan sulfate II (core 4-linked) [extracellular]

1766. MAR07483
   keratan sulfate II (core 4-linked) [extracellular] → keratan sulfate II (core 4-linked) [lysosome]

1767. MAR07499
   chondroitin sulfate A (GalNAc4S-GlcA) proteoglycan [Golgi apparatus] → chondroitin sulfate A (GalNAc4S-GlcA) proteoglycan [extracellular]
   Genes: Slc29a2

1768. MAR07500
   chondroitin sulfate A (GalNAc4S-GlcA) proteoglycan [extracellular] → chondroitin sulfate A (GalNAc4S-GlcA) proteoglycan [lysosome]

1769. MAR07511
   chondroitin sulfate B - dermatan sulfate (IdoA2S-GalNAc4S) proteoglycan [Golgi apparatus] → chondroitin sulfate B - dermatan sulfate (IdoA2S-GalNAc4S) proteoglycan [extracellular]

1770. MAR07512
   chondroitin sulfate B - dermatan sulfate (IdoA2S-GalNAc4S) proteoglycan [extracellular] → chondroitin sulfate B - dermatan sulfate (IdoA2S-GalNAc4S) proteoglycan [lysosome]

1771. MAR07523
   chondroitin sulfate C (GalNAc6S-GlcA) proteoglycan [Golgi apparatus] → chondroitin sulfate C (GalNAc6S-GlcA) proteoglycan [extracellular]

1772. MAR07524
   chondroitin sulfate C (GalNAc6S-GlcA) proteoglycan [extracellular] → chondroitin sulfate C (GalNAc6S-GlcA) proteoglycan [lysosome]

1773. MAR07539
   chondroitin sulfate D (GlcNAc6S-GlcA2S) proteoglycan [Golgi apparatus] → chondroitin sulfate D (GlcNAc6S-GlcA2S) proteoglycan [extracellular]

1774. MAR07540
   chondroitin sulfate D (GlcNAc6S-GlcA2S) proteoglycan [extracellular] → chondroitin sulfate D (GlcNAc6S-GlcA2S) proteoglycan [lysosome]

1775. MAR07555
   chondroitin sulfate E (GalNAc4,6diS-GlcA) proteoglycan [Golgi apparatus] → chondroitin sulfate E (GalNAc4,6diS-GlcA) proteoglycan [extracellular]

1776. MAR07556
   chondroitin sulfate E (GalNAc4,6diS-GlcA) proteoglycan [extracellular] → chondroitin sulfate E (GalNAc4,6diS-GlcA) proteoglycan [lysosome]

1777. MAR07579
   PA6 [Golgi apparatus] → PA6 [extracellular]

1778. MAR07581
   PA6 [extracellular] → PA6 [lysosome]

1779. MAR07583
   n2m2nmasn [Golgi apparatus] ⇌ n2m2nmasn [extracellular]

1780. MAR07584
   n2m2nmasn [extracellular] → n2m2nmasn [lysosome]

1781. MAR07608
   2-acetyl-1-alkyl-sn-glycero-3-phosphocholine [cytosol] ⇌ 2-acetyl-1-alkyl-sn-glycero-3-phosphocholine [extracellular]

1782. MAR07609
   1-organyl-2-lyso-sn-glycero-3-phosphocholine [cytosol] ⇌ 1-organyl-2-lyso-sn-glycero-3-phosphocholine [extracellular]

1783. MAR07634
   3 5-hydroxy-L-tryptophan [cytosol] + 2 ATP [cytosol] + 2 H2O [cytosol] → 3 5-hydroxy-L-tryptophan [extracellular] + 2 ADP [cytosol] + 2 H+ [cytosol] + 2 Pi [cytosol]
   Genes: Slc18a1 or Slc18a2

1784. MAR07635
   3 adrenaline [cytosol] + 2 ATP [cytosol] + 2 H2O [cytosol] → 2 ADP [cytosol] + 3 adrenaline [extracellular] + 2 H+ [cytosol] + 2 Pi [cytosol]
   Genes: Slc18a1 or Slc18a2

1785. MAR09192
   adrenaline [cytosol] ⇌ adrenaline [extracellular]
   Genes: Slc22a1 or Slc22a2 or Slc29a4

1786. MAR07660
   apoC-lys [cytosol] ⇌ apoC-lys [extracellular]

1787. MAR07679
   1-methylnicotinamide [cytosol] + ATP [cytosol] + H2O [cytosol] → 1-methylnicotinamide [extracellular] + ADP [cytosol] + H+ [cytosol] + Pi [cytosol]

1788. MAR09618
   1-methylnicotinamide [cytosol] ⇌ 1-methylnicotinamide [extracellular]
   Genes: Slc22a1 or Slc22a2

1789. MAR07680
   cys-gly [extracellular] + 2 H+ [extracellular] → cys-gly [cytosol] + 2 H+ [cytosol]
   Genes: Slc15a1 or Slc15a2

1790. MAR07690
   PNP [cytosol] ⇌ PNP [extracellular]

1791. MAR07691
   ATP [cytosol] + cAMP [cytosol] + H2O [cytosol] → ADP [cytosol] + cAMP [extracellular] + H+ [cytosol] + Pi [cytosol]
   Genes: Abcc4 or Abcc5

1792. MAR07692
   ATP [cytosol] + cGMP [cytosol] + H2O [cytosol] → ADP [cytosol] + cGMP [extracellular] + H+ [cytosol] + Pi [cytosol]
   Genes: Abcc4 or Abcc5

1793. MAR07735
   heme [cytosol] ⇌ heme [extracellular]
   Genes: Slc46a1
   Evidence: PMID 17129779

1794. MAR07774
   NAD+ [cytosol] → NAD+ [extracellular]

1795. MAR07781
   ADP [cytosol] → ADP [extracellular]

1796. MAR07787
   CTP [cytosol] → CTP [extracellular]

1797. MAR07798
   CO [cytosol] ⇌ CO [extracellular]

1798. MAR07896
   ethanolamine [cytosol] ⇌ ethanolamine [extracellular]

1799. MAR07900
   dITP [cytosol] ⇌ dITP [extracellular]

1800. MAR07901
   hemoglobin [cytosol] ⇌ hemoglobin [extracellular]
   Evidence: PMID 12883891, 12856180, 11023036, 1554704, 18021224, 4553030, 793184, 8725559, 8781017, 12739169

1801. MAR07904
   Na+ [extracellular] + selenate [extracellular] → Na+ [cytosol] + selenate [cytosol]
   Genes: Slc13a1

1802. MAR07905
   ADP-ribose [cytosol] ⇌ ADP-ribose [extracellular]
   Genes: Cd38

1803. MAR07906
   dihydroneopterin [cytosol] ⇌ dihydroneopterin [extracellular]

1804. MAR07946
   estrone 3-sulfate [extracellular] + 2 Na+ [extracellular] → estrone 3-sulfate [cytosol] + 2 Na+ [cytosol]
   Genes: Slc10a1 or Slc10a2

1805. MAR07961
   6beta-hydroxytestosterone [cytosol] ⇌ 6beta-hydroxytestosterone [extracellular]

1806. MAR07964
   ATP [cytosol] + estrone-glucuronide [cytosol] + H2O [cytosol] → ADP [cytosol] + estrone-glucuronide [extracellular] + H+ [cytosol] + Pi [cytosol]
   Genes: Abcc3

1807. MAR07967
   androsterone-glucuronide [cytosol] + ATP [cytosol] + H2O [cytosol] → ADP [cytosol] + androsterone-glucuronide [extracellular] + H+ [cytosol] + Pi [cytosol]
   Genes: Abcc1

1808. MAR07975
   5alpha-dihydrotestosterone-sulfate [cytosol] ⇌ 5alpha-dihydrotestosterone-sulfate [extracellular]

1809. MAR07979
   testosterone sulfate [cytosol] ⇌ testosterone sulfate [extracellular]

1810. MAR07982
   ATP [cytosol] + etiocholan-3alpha-ol-17-one 3-glucuronide [cytosol] + H2O [cytosol] → ADP [cytosol] + etiocholan-3alpha-ol-17-one 3-glucuronide [extracellular] + H+ [cytosol] + Pi [cytosol]
   Genes: Abcc1

1811. MAR07986
   16-glucuronide-estriol [cytosol] + ATP [cytosol] + H2O [cytosol] → 16-glucuronide-estriol [extracellular] + ADP [cytosol] + H+ [cytosol] + Pi [cytosol]
   Genes: Abcc1

1812. MAR07990
   5alpha-dihydrotestosterone-glucuronide [cytosol] + ATP [cytosol] + H2O [cytosol] → 5alpha-dihydrotestosterone-glucuronide [extracellular] + ADP [cytosol] + H+ [cytosol] + Pi [cytosol]
   Genes: Abcc1

1813. MAR07994
   vitamin D2 [cytosol] ⇌ vitamin D2 [extracellular]

1814. MAR07997
   25-hydroxyvitamin D2 [cytosol] ⇌ 25-hydroxyvitamin D2 [extracellular]

1815. MAR08010
   calcidiol [cytosol] ⇌ calcidiol [extracellular]

1816. MAR08023
   [protein]-L-lysine [cytosol] ⇌ [protein]-L-lysine [extracellular]

1817. Peptide (Lysine) Nuclear Transport via Diffusion, EC 3.1.4.17
   [protein]-L-lysine [extracellular] ⇌ [protein]-L-lysine [nucleus]

1818. MAR08024
   [protein]-L-lysine [cytosol] ⇌ [protein]-L-lysine [nucleus]

1819. MAR08031
   debrisoquin [cytosol] ⇌ debrisoquin [extracellular]
   Genes: Slc22a2

1820. MAR08033
   4-hydroxy-debrisoquine [cytosol] ⇌ 4-hydroxy-debrisoquine [extracellular]

1821. MAR08035
   4-nitrocatechol [cytosol] ⇌ 4-nitrocatechol [extracellular]

1822. MAR08039
   coumarin [cytosol] ⇌ coumarin [extracellular]

1823. MAR08041
   umbelliferone [cytosol] ⇌ umbelliferone [extracellular]

1824. MAR08042
   antipyrine [cytosol] ⇌ antipyrine [extracellular]

1825. MAR08044
   edaravone [cytosol] ⇌ edaravone [extracellular]

1826. MAR08045
   omeprazole [cytosol] ⇌ omeprazole [extracellular]

1827. MAR08047
   5-hydroxy-omeprazole [cytosol] ⇌ 5-hydroxy-omeprazole [extracellular]

1828. MAR08048
   paclitaxel [cytosol] ⇌ paclitaxel [extracellular]

1829. MAR08050
   6-hydroxypaclitaxel [cytosol] ⇌ 6-hydroxypaclitaxel [extracellular]

1830. MAR08051
   tolbutamide [cytosol] ⇌ tolbutamide [extracellular]

1831. MAR08053
   4-hydroxy-tolbutamide [cytosol] ⇌ 4-hydroxy-tolbutamide [extracellular]

1832. MAR08054
   nifedipine [cytosol] ⇌ nifedipine [extracellular]

1833. MAR08056
   hydroxy-nifedipine [cytosol] ⇌ hydroxy-nifedipine [extracellular]

1834. MAR08057
   ebastine [cytosol] ⇌ ebastine [extracellular]

1835. MAR08061
   hydroxylated-ebastine [cytosol] ⇌ hydroxylated-ebastine [extracellular]

1836. MAR08073
   deoxyribose [cytosol] ⇌ deoxyribose [extracellular]

1837. MAR08079
   2-methylcitrate [cytosol] ⇌ 2-methylcitrate [extracellular]

1838. MAR08080
   3,4-dihydroxyphenylethyleneglycol [cytosol] ⇌ 3,4-dihydroxyphenylethyleneglycol [extracellular]

1839. MAR08095
   norepinephrine sulfate [cytosol] → norepinephrine sulfate [extracellular]

1840. MAR08101
   4-nitrophenyl-sulfate [cytosol] ⇌ 4-nitrophenyl-sulfate [extracellular]

1841. MAR08103
   4-pyridoxate [cytosol] + ATP [cytosol] + H2O [cytosol] → 4-pyridoxate [extracellular] + ADP [cytosol] + H+ [cytosol] + Pi [cytosol]

1842. MAR08104
   5-alpha-dihydrotestosterone [cytosol] ⇌ 5-alpha-dihydrotestosterone [extracellular]

1843. MAR08154
   gal-glcnac-gal-globoside [cytosol] ⇌ gal-glcnac-gal-globoside [extracellular]

1844. MAR08158
   sialyl(1,3)-sialyl(2,6)-galactosylgloboside [cytosol] ⇌ sialyl(1,3)-sialyl(2,6)-galactosylgloboside [extracellular]

1845. MAR08161
   sialyl(2,3)-sialyl(2,6)-galactosylgloboside [cytosol] ⇌ sialyl(2,3)-sialyl(2,6)-galactosylgloboside [extracellular]

1846. MAR08164
   disialylgalactosylgloboside [cytosol] ⇌ disialylgalactosylgloboside [extracellular]

1847. MAR08214
   digalactosylceramidesulfate [cytosol] ⇌ digalactosylceramidesulfate [extracellular]

1848. MAR08223
   fucosyl-galactosylgloboside [cytosol] ⇌ fucosyl-galactosylgloboside [extracellular]

1849. MAR08225
   acetyl-CoA [cytosol] ⇌ acetyl-CoA [Golgi apparatus]
   Genes: Slc33a1

1850. MAR08229
   9-O-acetylated-GD3 [cytosol] ⇌ 9-O-acetylated-GD3 [extracellular]

1851. MAR08231
   9-O-acetylated-GT3 [cytosol] ⇌ 9-O-acetylated-GT3 [extracellular]

1852. MAR08240
   sphinganine-1-phosphate [cytosol] ⇌ sphinganine-1-phosphate [extracellular]

1853. MAR08247
   sphingosylphosphorylcholine [cytosol] ⇌ sphingosylphosphorylcholine [extracellular]

1854. MAR08253
   galgalgalthcrm heparan sulfate [cytosol] ⇌ galgalgalthcrm heparan sulfate [extracellular]

1855. MAR08266
   fucacgalfucgalacglcgalgluside heparan sulfate [cytosol] ⇌ fucacgalfucgalacglcgalgluside heparan sulfate [extracellular]

1856. MAR08270
   fucgalfucgalacglcgalgluside heparan sulfate [cytosol] ⇌ fucgalfucgalacglcgalgluside heparan sulfate [extracellular]

1857. MAR08273
   glycolipid [cytosol] ⇌ glycolipid [extracellular]

1858. MAR08283
   galfuc12gal14acglcgalgluside heparan sulfate [cytosol] ⇌ galfuc12gal14acglcgalgluside heparan sulfate [extracellular]

1859. MAR08290
   type III A glycolipid [cytosol] ⇌ type III A glycolipid [extracellular]

1860. MAR08297
   type IIIAb [cytosol] ⇌ type IIIAb [extracellular]

1861. MAR08300
   galfucgalacglcgal14acglcgalgluside heparan sulfate [cytosol] ⇌ galfucgalacglcgal14acglcgalgluside heparan sulfate [extracellular]

1862. MAR08304
   galgalfucfucgalacglcgalacglcgal14acglcgalgluside heparan sulfate [cytosol] ⇌ galgalfucfucgalacglcgalacglcgal14acglcgalgluside heparan sulfate [extracellular]

1863. MAR08311
   fucfucfucgalacglc13galacglcgal14acglcgalgluside heparan sulfate [cytosol] ⇌ fucfucfucgalacglc13galacglcgal14acglcgalgluside heparan sulfate [extracellular]

1864. MAR08313
   fucfuc132galacglcgal14acglcgalgluside heparan sulfate [cytosol] ⇌ fucfuc132galacglcgal14acglcgalgluside heparan sulfate [extracellular]

1865. MAR08315
   fucfucfucgalacglcgal14acglcgalgluside heparan sulfate [cytosol] ⇌ fucfucfucgalacglcgal14acglcgalgluside heparan sulfate [extracellular]

1866. MAR08321
   IV3Neu5Ac,III4Fuc-Lc4Cer [cytosol] ⇌ IV3Neu5Ac,III4Fuc-Lc4Cer [extracellular]

1867. MAR08324
   lacto-N-fucopentaosyl-III-ceramide [cytosol] ⇌ lacto-N-fucopentaosyl-III-ceramide [extracellular]

1868. MAR08329
   3,8-LD1 [cytosol] ⇌ 3,8-LD1 [extracellular]

1869. MAR08336
   III3Fuc-nLc6Cer [cytosol] ⇌ III3Fuc-nLc6Cer [extracellular]

1870. MAR08339
   VI3NeuAc-nLc6Cer [cytosol] ⇌ VI3NeuAc-nLc6Cer [extracellular]

1871. MAR08340
   L-arabinose [cytosol] ⇌ L-arabinose [extracellular]

1872. MAR08343
   L-arabitol [cytosol] → L-arabitol [extracellular]

1873. MAR08374
   chitin-component [cytosol] ⇌ chitin-component [extracellular]

1874. MAR08408
   H2O2 [cytosol] ⇌ H2O2 [extracellular]

1875. MAR08420
   2,6-dimethylheptanoyl-carnitine [cytosol] ⇌ 2,6-dimethylheptanoyl-carnitine [extracellular]

1876. MAR08520
   1-alkyl-2-lysoglycerol-3-phosphocholine [cytosol] ⇌ 1-alkyl-2-lysoglycerol-3-phosphocholine [extracellular]

1877. MAR08536
   tyramine-O-sulfate [cytosol] → tyramine-O-sulfate [extracellular]

1878. MAR08567
   maltodecaose [cytosol] ⇌ maltodecaose [extracellular]

1879. MAR08586
   maltose [cytosol] ⇌ maltose [extracellular]
   Genes: Slc2a3

1880. MAR08593
   androsterone [cytosol] ⇌ androsterone [extracellular]

1881. MAR08595
   limonene [cytosol] ⇌ limonene [extracellular]

1882. MAR08597
   (-)-trans-carveol [cytosol] ⇌ (-)-trans-carveol [extracellular]

1883. MAR08599
   perillyl alcohol [cytosol] ⇌ perillyl alcohol [extracellular]

1884. MAR08600
   (+)-alpha-pinene [cytosol] ⇌ (+)-alpha-pinene [extracellular]

1885. MAR08602
   alpha-pinene-oxide [cytosol] ⇌ alpha-pinene-oxide [extracellular]

1886. MAR08612
   aquacob(III)alamin [extracellular] → aquacob(III)alamin [cytosol]

1887. MAR08636
   cytosine [cytosol] ⇌ cytosine [extracellular]
   Genes: Slc29a2

1888. MAR08678
   cortisol [cytosol] ⇌ cortisol [extracellular]

1889. MAR08679
   corticosterone [cytosol] ⇌ corticosterone [extracellular]

1890. MAR08686
   3-mercaptolactate-cysteine-disulfide [cytosol] → 3-mercaptolactate-cysteine-disulfide [extracellular]

1891. MAR08696
   beta-carotene [cytosol] ⇌ beta-carotene [extracellular]

1892. MAR08723
   dopamine-3-O-sulfate [cytosol] → dopamine-3-O-sulfate [extracellular]

1893. MAR08732
   3 Na+ [extracellular] + selenate [extracellular] → 3 Na+ [cytosol] + selenate [cytosol]
   Genes: Slc13a1

1894. MAR08760
   D-tagatose [extracellular] → D-tagatose [cytosol]

1895. MAR08797
   phenylacetylglutamine [cytosol] ⇌ phenylacetylglutamine [extracellular]

1896. MAR08846
   dehydroascorbic acid [cytosol] ⇌ dehydroascorbic acid [extracellular]
   Genes: Slc2a1 or Slc2a3 or Slc2a4

1897. MAR08849
   3,5,3-triiodothyronine-4-sulfate [cytosol] → 3,5,3-triiodothyronine-4-sulfate [extracellular]

1898. MAR08850
   ATP [cytosol] + H2O [cytosol] + testosterone glucuronide [cytosol] → ADP [cytosol] + H+ [cytosol] + Pi [cytosol] + testosterone glucuronide [extracellular]
   Genes: Abcc1

1899. MAR08852
   testosterone [cytosol] ⇌ testosterone [extracellular]

1900. MAR08853
   3 Na+ [extracellular] + thiosulfate [extracellular] → 3 Na+ [cytosol] + thiosulfate [cytosol]
   Genes: Slc13a1

1901. MAR08854
   thromboxane A2 [cytosol] ⇌ thromboxane A2 [extracellular]

1902. MAR08863
   12-hydroxydodecanoic acid [cytosol] ⇌ 12-hydroxydodecanoic acid [extracellular]

1903. MAR08864
   14-hydroxytetradecanoic acid [cytosol] ⇌ 14-hydroxytetradecanoic acid [extracellular]

1904. MAR08865
   16-hydroxyhexadecanoic acid [cytosol] ⇌ 16-hydroxyhexadecanoic acid [extracellular]

1905. MAR08866
   19-hydroxytestosterone [cytosol] ⇌ 19-hydroxytestosterone [extracellular]

1906. MAR08869
   aflatoxin B1-exo-8,9-epoxide [cytosol] ⇌ aflatoxin B1-exo-8,9-epoxide [extracellular]

1907. MAR08870
   estradiol-17beta [cytosol] ⇌ estradiol-17beta [extracellular]

1908. MAR08873
   IV3NeuAc,III3Fuc-nLc4Cer [cytosol] ⇌ IV3NeuAc,III3Fuc-nLc4Cer [extracellular]

1909. MAR08878
   globoside [cytosol] ⇌ globoside [extracellular]

1910. MAR08881
   GD1beta [cytosol] ⇌ GD1beta [extracellular]

1911. MAR08883
   GD1c [cytosol] ⇌ GD1c [extracellular]

1912. MAR08889
   betaine [extracellular] + 2 Na+ [extracellular] → betaine [cytosol] + 2 Na+ [cytosol]
   Genes: Slc6a12

1913. MAR08892, EC 3.6.3.10
   ATP [cytosol] + H2O [cytosol] + K+ [extracellular] → ADP [cytosol] + H+ [cytosol] + K+ [cytosol] + Pi [cytosol]
   Genes: (Atp4a and Atp4b) or (Atp12a and Atp4b)

1914. MAR08893
   glycerate [cytosol] → glycerate [extracellular]

1915. MAR08896
   GP1calpha [cytosol] ⇌ GP1calpha [extracellular]

1916. MAR08898
   GP1c [cytosol] ⇌ GP1c [extracellular]

1917. MAR08899
   GQ1balpha [cytosol] ⇌ GQ1balpha [extracellular]

1918. MAR08901
   GQ1b [cytosol] ⇌ GQ1b [extracellular]

1919. MAR08903
   GT1a [cytosol] ⇌ GT1a [extracellular]

1920. MAR08905
   4-hydroxy-17beta-estradiol [cytosol] ⇌ 4-hydroxy-17beta-estradiol [extracellular]

1921. MAR08907
   4-hydroxyphenylacetate [cytosol] ⇌ 4-hydroxyphenylacetate [extracellular]

1922. MAR08913
   lactose [Golgi apparatus] → lactose [cytosol]

1923. MAR08763
   lactose [cytosol] ⇌ lactose [lysosome]

1924. MAR08925
   Na+ [extracellular] + NH3 [cytosol] → Na+ [cytosol] + NH3 [extracellular]
   Genes: Slc9a1 or Slc9a2 or Slc9a3

1925. MAR08927
   (1R,2S)-naphthalene 1,2-oxide [cytosol] ⇌ (1R,2S)-naphthalene 1,2-oxide [extracellular]

1926. MAR08931
   progesterone [cytosol] ⇌ progesterone [extracellular]

1927. MAR09173
   XTP [cytosol] ⇌ XTP [extracellular]

1928. MAR09175
   itaconate [cytosol] ⇌ itaconate [extracellular]

1929. MAR09176
   estriol [cytosol] ⇌ estriol [extracellular]

1930. MAR09182
   D-arginine [cytosol] ⇌ D-arginine [extracellular]

1931. MAR09183
   ADP-glucose [cytosol] ⇌ ADP-glucose [extracellular]

1932. MAR09184
   ADP-mannose [cytosol] ⇌ ADP-mannose [extracellular]

1933. MAR09185
   D-ribulose [cytosol] ⇌ D-ribulose [extracellular]

1934. MAR09187
   glucose-1,6-bisphosphate [cytosol] ⇌ glucose-1,6-bisphosphate [extracellular]

1935. MAR09188
   hyodeoxycholate [cytosol] ⇌ hyodeoxycholate [extracellular]

1936. MAR09189
   glycodeoxycholate [cytosol] ⇌ glycodeoxycholate [extracellular]

1937. MAR09193
   agmatine [cytosol] ⇌ agmatine [extracellular]
   Genes: Slc22a2

1938. MAR09196
   Fe3+ [extracellular] → Fe3+ [cytosol]
   Genes: Heph or Slc40a1

1939. MAR09608
   lipoic acid [extracellular] + 2 Na+ [extracellular] → lipoic acid [cytosol] + 2 Na+ [cytosol]
   Genes: Slc5a6
   Evidence: PMID 9516450, 10329687, 15561972

1940. MAR09610
   Na+ [extracellular] + succinate [extracellular] → Na+ [cytosol] + succinate [cytosol]
   Genes: Slc13a2

1941. MAR09636
   L-iduronic acid [cytosol] → L-iduronic acid [extracellular]

1942. MAR09637
   5-deoxyadenosine [cytosol] ⇌ 5-deoxyadenosine [extracellular]

1943. MAR09638
   4-aminobutanal [cytosol] ⇌ 4-aminobutanal [extracellular]

1944. MAR09639
   alloxan [cytosol] ⇌ alloxan [extracellular]

1945. MAR09641
   sphingosine [cytosol] ⇌ sphingosine [extracellular]

1946. MAR09642
   ADP-ribose-2-phosphate [cytosol] ⇌ ADP-ribose-2-phosphate [extracellular]

1947. MAR09643
   G00040 [cytosol] ⇌ G00040 [extracellular]

1948. MAR09644
   G00079 [cytosol] ⇌ G00079 [extracellular]

1949. MAR09645
   G00082 [cytosol] ⇌ G00082 [extracellular]

1950. MAR09647
   V3(NeuAc)2-Gb5Cer [cytosol] ⇌ V3(NeuAc)2-Gb5Cer [extracellular]

1951. MAR09651
   G00086 [cytosol] ⇌ G00086 [extracellular]

1952. MAR09652
   homovanillate [cytosol] → homovanillate [extracellular]

1953. MAR09656
   4-hydroxyretinoic acid [cytosol] ⇌ 4-hydroxyretinoic acid [extracellular]

1954. MAR09657
   3-deoxy-D-glycero-D-galacto-2-nonulosonic acid [cytosol] ⇌ 3-deoxy-D-glycero-D-galacto-2-nonulosonic acid [extracellular]

1955. MAR09659
   eumelanin [cytosol] ⇌ eumelanin [extracellular]

1956. MAR09720
   dolichol [cytosol] → dolichol [extracellular]

1957. MAR09728
   glycogen [cytosol] ⇌ glycogen [extracellular]

1958. MAR04312
   D-glucitol [cytosol] ⇌ D-glucitol [extracellular]
   Genes: Arcn1 or Copb1 or Copb2 or Cope or Copg1 or Copg2

1959. MAR08430
   creatine-phosphate [mitochondria] → creatine-phosphate [cytosol]

1960. Transport of Creatine Phosphate, Extracellular (Assumed Diffusion)
   creatine-phosphate [cytosol] ⇌ creatine-phosphate [extracellular]

1961. MAR08070
   (S)-3-sulfolactate [mitochondria] → (S)-3-sulfolactate [cytosol]

1962. MAR08071
   (S)-3-sulfolactate [cytosol] → (S)-3-sulfolactate [extracellular]

1963. MAR09015
   SAM [cytosol] → SAM [mitochondria]
   Genes: Slc25a26
   Evidence: PMID 14674884

1964. MAR09020
   FAD [cytosol] → FAD [mitochondria]
   Genes: Slc25a32
   Evidence: PMID 32166001

1965. MAR00166
   pentanoyl-CoA [cytosol] ⇌ pentanoyl-CoA [mitochondria]

1966. MAR00172
   heptanoyl-CoA [cytosol] ⇌ heptanoyl-CoA [mitochondria]

1967. MAR00175
   octanoyl-CoA [cytosol] ⇌ octanoyl-CoA [mitochondria]

1968. MAR00178
   nonanoyl-CoA [cytosol] ⇌ nonanoyl-CoA [mitochondria]

1969. MAR00182
   decanoyl-CoA [cytosol] ⇌ decanoyl-CoA [mitochondria]

1970. MAR00185
   undecanoyl-CoA [cytosol] ⇌ undecanoyl-CoA [mitochondria]

1971. MAR00578
   acyl-CoA pool [cytosol] → acyl-CoA pool [mitochondria]
   Evidence: PMID 1550861

1972. MAR00587
   CL pool [cytosol] ⇌ CL pool [mitochondria]

1973. MAR00962
   5(S)-HPETE [cytosol] ⇌ 5(S)-HPETE [mitochondria]

1974. MAR01145
   5-oxo-6-trans-LTB4 [cytosol] ⇌ 5-oxo-6-trans-LTB4 [mitochondria]

1975. MAR01173
   3-oxo-10(R)-hydroxy-octadeca-(6E,8E,12Z)-trienoate [cytosol] ⇌ 3-oxo-10(R)-hydroxy-octadeca-(6E,8E,12Z)-trienoate [mitochondria]

1976. MAR01187
   5-oxo-(6E)-12-epi-LTB4 [cytosol] ⇌ 5-oxo-(6E)-12-epi-LTB4 [mitochondria]

Subsystem: Transport reactions